Alanine, aspartate and glutamate metabolism in Lacticaseibacillus casei
Subsystem of Lactobacillus casei A2-362 (Tjmoutinho/Lactobacillus), a genome-scale metabolic model of Lacticaseibacillus casei. It holds 13 reactions and 14 genes.
The model file names no subsystems; reactions are grouped by the subsystem or pathway that their identifiers have in BiGG, VMH, KEGG or MetaCyc, so a group may be only a fragment of its pathway.

1. Succinate-semialdehyde:NADP+ oxidoreductase (rxn00509_c), EC 1.2.1.16, 1.2.1.79
   H2O + NADP + 4-Oxobutanoate → NADPH + Succinate + 2 H+  (cytosol)
   Genes: 1051653_._3_._peg_._2471

2. N-Acetyl-L-aspartate amidohydrolase (rxn00345_c), EC 3.5.1.15
   H2O + N-Acetyl-L-aspartate ⇌ Acetate + L-Aspartate  (cytosol)
   Genes: 1051653_._3_._peg_._2935

3. L-Aspartate:2-oxoglutarate aminotransferase (rxn00260_c), EC 2.6.1.1
   2-Oxoglutarate + L-Aspartate ⇌ L-Glutamate + Oxaloacetate  (cytosol)
   Genes: 1051653_._3_._peg_._1563 or 1051653_._3_._peg_._354

4. L-Glutamate:ammonia ligase (ADP-forming) (rxn00187_c), EC 6.3.1.2
   ATP + NH3 + L-Glutamate → ADP + Phosphate + L-Glutamine + H+  (cytosol)
   Genes: 1051653_._3_._peg_._1762

5. L-Glutamate:NADP+ oxidoreductase (transaminating) (rxn00085_c), EC 1.4.1.13
   NADP + 2 L-Glutamate ⇌ NADPH + 2-Oxoglutarate + L-Glutamine + H+  (cytosol)
   Genes: 1051653_._3_._peg_._2724 and 1051653_._3_._peg_._2725

6. L-Glutamate:NADP+ oxidoreductase (deaminating) (rxn00184_c), EC 1.4.1.3, 1.4.1.4
   H2O + NADP + L-Glutamate ⇌ NADPH + NH3 + 2-Oxoglutarate + H+  (cytosol)
   Genes: 1051653_._3_._peg_._590

7. L-Citrulline:L-aspartate ligase (AMP-forming) (rxn01434_c), EC 6.3.4.5
   ATP + L-Aspartate + Citrulline ⇌ PPi + AMP + 2 H+ + L-Argininosuccinate  (cytosol)
   Genes: 1051653_._3_._peg_._2985

8. 2-(Nomega-L-arginino)succinate arginine-lyase (fumarate-forming) (rxn00802_c), EC 4.3.2.1
   L-Argininosuccinate ⇌ L-Arginine + Fumarate  (cytosol)
   Genes: 1051653_._3_._peg_._2986

9. L-Aspartate ammonia-lyase (rxn00347_c), EC 3.5.1.38, 4.3.1.1
   L-Aspartate ⇌ NH3 + Fumarate  (cytosol)
   Genes: 1051653_._3_._peg_._3032

10. Succinate-semialdehyde:NAD+ oxidoreductase (rxn00508_c), EC 1.2.1.16, 1.2.1.24
   H2O + NAD + 4-Oxobutanoate → NADH + Succinate + 2 H+  (cytosol)
   Genes: 1051653_._3_._peg_._2471

11. Carbon-dioxide:ammonia ligase (ADP-forming,carbamate-phosphorylating) (rxn00113_c), EC 6.3.4.16, 6.3.4.16-
   H2O + 2 ATP + CO2 + NH3 ⇌ 2 ADP + Phosphate + 3 H+ + Carbamoylphosphate  (cytosol)
   Genes: 1051653_._3_._peg_._2743

12. L-Alanine:NAD+ oxidoreductase (deaminating) (rxn00278_c), EC 1.4.1.1
   H2O + NAD + L-Alanine ⇌ NADH + NH3 + Pyruvate + H+  (cytosol)
   Genes: 1051653_._3_._peg_._2350

13. L-Asparagine amidohydrolase (rxn00342_c), EC 3.5.1.1, 3.5.1.38
   H2O + L-Asparagine → NH3 + L-Aspartate  (cytosol)
   Genes: 1051653_._3_._peg_._2431

Genes: 1051653_._3_._peg_._2471, 1051653_._3_._peg_._2986, 1051653_._3_._peg_._2935, 1051653_._3_._peg_._1762, 1051653_._3_._peg_._2743, 1051653_._3_._peg_._590, 1051653_._3_._peg_._2350, 1051653_._3_._peg_._1563, 1051653_._3_._peg_._354, 1051653_._3_._peg_._2985, 1051653_._3_._peg_._2724, 1051653_._3_._peg_._2725, 1051653_._3_._peg_._2431, 1051653_._3_._peg_._3032